2026092.4 (emmamglass/Gardnerella_Pangenome): Phenylalanine, tyrosine and tryptophan biosynthesis
Organism: Bifidobacteriaceae bacterium GH005
14 reactions and 14 genes.
The model file names no subsystems; reactions are grouped by the subsystem or pathway that their identifiers have in BiGG, VMH, KEGG or MetaCyc, so a group may be only a fragment of its pathway.
Identifiers like gva:HMPREF0424_0218 are KEGG genes, often of other species, which seem to stand in for this genome's matching genes.

- Phosphoenolpyruvate + D-Erythrose4-phosphate + H2O => DAHP + Phosphate in the cytosol. Dahpsyn-Rxn.N (EC 2.5.1.54, 4.1.2.15), encoded by gva:HMPREF0424_0218.
- DAHP => Phosphate + 5-Dehydroquinate in the cytosol. 3-Dehydroquinate-Synthase-Rxn.D (EC 4.2.3.4), encoded by gva:HMPREF0424_0380.
- 5-Dehydroquinate <=> H2O + 3-Dehydroshikimate in the cytosol. 3-DEHYDROQUINATE-DEHYDRATASE-RXN (EC 4.2.1.10), encoded by gva:HMPREF0424_0381.
- NADP + Shikimate <=> NADPH + 3-Dehydroshikimate + H+ in the cytosol. Shikimate 5-Dehydrogenase (EC 1.1.1.25, 1.1.1.282), encoded by ptp:RCA23_c30470 or gva:HMPREF0424_0911.
- Anthranilate + PRPP => N-5-phosphoribosyl-anthranilate + PPi + H+ in the cytosol. ANPRT (EC 2.4.2.18), encoded by daa:AKL17_1428.
- ATP + Shikimate <=> ADP + H+ + 3-phosphoshikimate in the cytosol. ATP:shikimate 3-phosphotransferase (EC 2.7.1.71), encoded by gva:HMPREF0424_0380.
- 3-phosphoshikimate + Phosphoenolpyruvate => 5-O--1-Carboxyvinyl-3-phosphoshikimate + Phosphate in the cytosol. 3-Phosphoshikimate 1-Carboxyvinyltransferase (EC 2.5.1.19), encoded by gva:HMPREF0424_0622.
- 5-O--1-Carboxyvinyl-3-phosphoshikimate => Phosphate + Chorismate in the cytosol. Chorismate Synthase (EC 4.2.3.5), encoded by gva:HMPREF0424_0379.
- Chorismate => Prephenate in the cytosol. Chorismate Mutase (EC 5.4.99.5), encoded by gva:HMPREF0424_0482 or gva:HMPREF0424_0113.
- Prephenate + NAD => NADH + CO2 + p-hydroxyphenylpyruvate in the cytosol. Prephenate Dehydrogenase (EC 1.3.1.12), encoded by gva:HMPREF0424_0483.
- H+ + Prephenate => H2O + CO2 + Phenylpyruvate in the cytosol. Prephenate Dehydratase (EC 4.2.1.51, 4.2.1.91), encoded by bbay:A4V04_08065 or gva:HMPREF0424_0482 or vfi:VF_1270.
- Indoleglycerol phosphate <=> indol + Glyceraldehyde3-phosphate in the cytosol. (1S,2R)-1-C-(Indol-3-Yl)Glycerol 3-Phosphate D-Glyceraldehyde-3-Phosphate-Lyase (EC 4.1.2.8, 4.2.1.20), encoded by gva:HMPREF0424_1349.
- L-Serine + indol => H2O + L-Tryptophan in the cytosol. L-Serine hydro-lyase (adding indoleglycerol-phosphate) (EC 4.2.1.122, 4.2.1.20), encoded by gva:HMPREF0424_1349.
- Pretyrosine + H+ => H2O + CO2 + L-Phenylalanine in the cytosol. L-Arogenate hydro-lyase (decarboxylating) (EC 4.2.1.51, 4.2.1.91), encoded by bbay:A4V04_08065 or gva:HMPREF0424_0482 or vfi:VF_1270.